One subsystem of Generated by homology with MetaCyc database (JunGeng/Microbiota-D3), a genome-scale metabolic model of Bilophila wadsworthia ATCC 49260: 3 reactions and 5 genes.

1. UDP-glucose 6-dehydrogenase;UDP-glucose dehydrogenase, EC 1.1.1.22
   UDP-alpha-D-glucose + 2 NAD+ + H2O -> 2 NADH + 3 H+ + UDP-alpha-D-glucuronate  (system)
   Genes: WP_029436474.1
   Rhea 23597; KEGG R00286

2. UDP-N-acetylglucosamine C4-epimerase;UDP-N-acetylgalactosamine 4-epimerase;UDP-N-acetylglucosamine 4-epimerase;UDP-N-acetylglucosamine 4'-epimerase;UDP-N-acetyl-glucosamine 4-epimerase, EC 5.1.3.7
   UDP-N-acetyl-alpha-D-glucosamine <-> UDP-N-acetyl-alpha-D-galactosamine  (system)
   Genes: WP_029434409.1 or WP_029435479.1 or WP_029436680.1
   Rhea 20520; KEGG R00418

3. undecaprenyl-phosphate N-acetylgalactosaminyl 1-phosphate transferase;UDP-N-acetylgalactosamine-undecaprenyl-phosphate N-acetylgalactosaminephosphotransferase, EC 2.7.8.40
   UDP-N-acetyl-alpha-D-galactosamine + di-trans,octa-cis-undecaprenyl phosphate -> N-acetyl-alpha-D-galactosaminyldiphospho-ditrans,octacis-undecaprenol + UMP  (system)
   Genes: WP_005026848.1

Genes: WP_005026848.1, WP_029436474.1, WP_029434409.1, WP_029435479.1, WP_029436680.1

Subsystem: teichuronic acid biosynthesis (B. subtilis 168)